One subsystem of 226185.9 (emmamglass/PATHGENN), a genome-scale metabolic model of Enterococcus faecalis V583: 13 reactions and 17 genes.
The model file names no subsystems; reactions are grouped by the subsystem or pathway that their identifiers have in BiGG, VMH, KEGG or MetaCyc, so a group may be only a fragment of its pathway.
Gene identifiers with a prefix, such as efa:EF1904, appear to be sequence matches in KEGG and can belong to other species.

reaction | equation | compartment | EC | gene rule | PMID
Glycerophosphodiester phosphodiesterase (Glycerophosphoethanolamine) | Glycerophosphoethanolamine + H2O → Aminoethanol + H+ + Glycerol-3-phosphate | cytosol | 3.1.4.2, 3.1.4.46 | efa:EF1904 or efa:EF0779 or efa:EF2163 or euz:DVS28_a5011 | -
1.1.1.8-RXN | NAD + Glycerol-3-phosphate ⇌ NADH + H+ + Glycerone-phosphate | cytosol | 1.1.1.8, 1.1.1.94 | efa:EF1747 | -
Glycerol-3-Phosphate Dehydrogenase (Nad(P)+)-(Nadp) | NADP + Glycerol-3-phosphate ⇌ NADPH + H+ + Glycerone-phosphate | cytosol | 1.1.1.94 | efa:EF1747 | -
CDPdiacylglycerol:sn-glycerol-3-phosphate 3-phosphatidyltransferase | CDP-diacylglycerol + Glycerol-3-phosphate ⇌ Phosphatidylglycerophosphate + CMP + H+ | cytosol | 2.7.8.5 | efa:EF3148 | -
Phosphatidylglycerophosphate phosphohydrolase | H2O + Phosphatidylglycerophosphate ⇌ Phosphate + Phosphatidylglycerol | cytosol | 3.1.3.27 | bpu:BPUM_2891 | -
cardiolipin synthase | 2 Phosphatidylglycerol ⇌ Cardiolipin + Glycerol | cytosol | 2.7.8.- | efa:EF0631 or efa:EF1608 or anr:Ana3638_18280 | -
Glycerol-3-Phosphate Oxidase | O2 + Glycerol-3-phosphate → H2O2 + Glycerone-phosphate | cytosol | 1.1.3.21 | efa:EF1928 | -
CTP:sn-glycerol-3-phosphate cytidylyltransferase | CTP + Glycerol-3-phosphate ⇌ CDPglycerol + PPi | cytosol | 2.7.7.39 | efa:EF1175 | -
Ethanolamine Ammonia-Lyase (Acetaldehyde-Forming) | Aminoethanol → NH3 + Acetaldehyde | cytosol | 4.3.1.7 | efd:EFD32_1368 or efa:EF1627 or efa:EF1629 | -
Phosphatidylethanolamine phosphatidohydrolase | Phosphatidylethanolamine + H2O ⇌ H+ + Aminoethanol + 1,2-diacyl-sn-glycerol 3-phosphate | cytosol | 3.1.4.4 | mah:MEALZ_1687 | -
CTP:phosphatidate cytidyltransferase | CTP + 1,2-diacyl-sn-glycerol 3-phosphate ⇌ PPi + CDP-diacylglycerol | cytosol | 2.7.7.41 | efa:EF2494 | -
Phosphatidylcholine phosphatidohydrolase | Lecithin + H2O ⇌ H+ + Choline + 1,2-diacyl-sn-glycerol 3-phosphate | cytosol | 3.1.4.4 | mah:MEALZ_1687 | -
Sn-Glycero-3-Phosphocholine Glycerophosphohydrolase | Glycerophosphocholine + H2O → Choline + H+ + Glycerol-3-phosphate | cytosol | 3.1.4.2, 3.1.4.46 | efa:EF1904 or efa:EF0779 or efa:EF2163 or euz:DVS28_a5011 | -

Subsystem: Glycerophospholipid metabolism